Pathway: Cationic antimicrobial peptide (CAMP) resistance - Enterobacter sp. HNDS-6
KEGG pathway enth01503
Organism: Enterobacter sp. HNDS-6 (Prokaryotes > Bacteria > Enterobacteria > Enterobacter)
The steps and any description are KEGG's general ones. This genome's genes are matched to them by orthology.
Only part of this genome's gene assignments is listed here.
Class: Human Diseases > Drug resistance: antimicrobial

[Interactions and regulation (reference wiring, genes placed by orthology)]
* C18G peptide activates phoQ.
* phoQ activates phoP.
* phoP induces expression of pagP, arnB, arnC, arnT and arnE.
* pmrA induces expression of arnB, arnC, arnT, arnE and eptA.
* nlpE activates cpxA.
* lpxA activates KDO2-lipid A.
* marA induces expression of tolC.

[Genes]
* lpxA (ABFI50_13260): UDP-N-acetylglucosamine acyltransferase [K00677; EC 2.3.1.129]
* amiA (ABFI50_03080): N-acetylmuramoyl-L-alanine amidase [K01448; EC 3.5.1.28]
* amiC (ABFI50_04755): N-acetylmuramoyl-L-alanine amidase [K01448; EC 3.5.1.28]
* amiB (ABFI50_11125): N-acetylmuramoyl-L-alanine amidase [K01448; EC 3.5.1.28]
* dsbA (ABFI50_08960): protein dithiol oxidoreductase (disulfide-forming) [K03673; EC 1.8.4.15]
* eptA (ABFI50_18565): lipid A ethanolaminephosphotransferase [K03760; EC 2.7.8.43]
* degP (ABFI50_13165): serine protease Do [K04771; EC 3.4.21.107]
* nlpE (ABFI50_13320): copper homeostasis protein (lipoprotein) [K06079]
* arnT (ABFI50_07770): 4-amino-4-deoxy-L-arabinose transferase [K07264; EC 2.4.2.43]
* phoQ (ABFI50_17740): two-component system, OmpR family, sensor histidine kinase PhoQ [K07637; EC 2.7.13.3]
* cpxA (ABFI50_08695): two-component system, OmpR family, sensor histidine kinase CpxA [K07640; EC 2.7.13.3]
* phoP (ABFI50_17745): two-component system, OmpR family, response regulator PhoP [K07660]
* pmrA (ABFI50_06505): two-component system, OmpR family, response regulator BasR [K07771]
* arnB (ABFI50_07790): UDP-4-amino-4-deoxy-L-arabinose-oxoglutarate aminotransferase [K07806; EC 2.6.1.87]
* arnC (ABFI50_07785): undecaprenyl-phosphate 4-deoxy-4-formamido-L-arabinose transferase [K10012; EC 2.4.2.53]
* tolC (ABFI50_05715): outer membrane protein [K12340]
* arnE (ABFI50_07765): undecaprenyl phosphate-alpha-L-ara4N flippase subunit ArnE [K12962]
* pagP (ABFI50_15175): lipid IVA palmitoyltransferase [K12973; EC 2.3.1.251]
* eptB (ABFI50_10100): KDO II ethanolaminephosphotransferase [K12975; EC 2.7.8.42]
* marA (ABFI50_19860): AraC family transcriptional regulator, mar-sox-rob regulon activator [K13632]
* sapA (ABFI50_21090): cationic peptide transport system substrate-binding protein [K19226]
* sapC (ABFI50_21100): cationic peptide transport system permease protein [K19228]
* sapD (ABFI50_21105): cationic peptide transport system ATP-binding protein [K19229]
